One subsystem of Path2Models BMID000000142179, a genome-scale metabolic model of Propionibacterium acidipropionici (strain ATCC 4875 / DSM 20272 / JCM 6432 / NBRC 12425 / NCIMB 8070): 5 reactions and 8 genes.
The model assigns no subsystems; reactions are grouped by the KEGG pathway of their KEGG reaction, so a group may be only a fragment of its pathway. Arrows are two-way because the pipeline did not curate directions.

1. ATP:D-glucose 6-phosphotransferase, EC 2.7.1.1, 2.7.1.2
   H(+) + beta-D-glucose 6-phosphate(2-) + ADP <=> ATP + D-glucopyranose  (intracellular)
   Genes: PACID_12410

2. dTDPglucose 4,6-hydro-lyase, EC 4.2.1.46
   H2O + dTDP-4-dehydro-6-deoxy-alpha-D-glucose <=> dTDP-alpha-D-glucose  (intracellular)
   Genes: PACID_05760

3. dTTP:alpha-D-glucose-1-phosphate thymidylyltransferase, EC 2.7.7.24, 2.7.7.33
   H(+) + diphosphate(3-) + dTDP-alpha-D-glucose <=> H(+) + dTTP(3-) + alpha-D-glucose 1-phosphate(2-)  (intracellular)
   Genes: PACID_05770 or PACID_26590

4. alpha-D-Glucose 1-phosphate 1,6-phosphomutase, EC 5.4.2.2, 5.4.2.5
   beta-D-glucose 6-phosphate(2-) <=> alpha-D-glucose 1-phosphate(2-)  (intracellular)
   Genes: PACID_19220

5. myo-Inositol:NAD+ 2-oxidoreductase, EC 1.1.1.18
   H(+) + NADH(2-) + 2,4,6/3,5-pentahydroxycyclohexanone <=> myo-inositol + NAD(+)  (intracellular)
   Genes: PACID_09380 or PACID_34070 or PACID_34140

Subsystem: Streptomycin biosynthesis